# Aminobenzoate degradation - Phaeobacter sp. LSS9
KEGG pathway phq00627
Organism: Phaeobacter sp. LSS9 (Prokaryotes > Bacteria > Alphaproteobacteria > Phaeobacter)
The steps and any description are KEGG's general ones. This genome's genes are matched to them by orthology.
Class: Metabolism > Xenobiotics biodegradation and metabolism

## Reactions
  Anthranilate => Anthraniloyl-CoA. ATP + Anthranilate + CoA <=> AMP + Diphosphate + Anthraniloyl-CoA (R00982, EC 6.2.1.32). Catalysed by 2-aminobenzoate-CoA ligase: D1820_06610.
  Anthraniloyl-CoA => 2-Amino-5-oxocyclohex-1-enecarbonyl-CoA. Anthraniloyl-CoA + Oxygen + 2 NADH + 2 H+ <=> 2-Amino-5-oxocyclohex-1-enecarbonyl-CoA + H2O + 2 NAD+ (R03998, EC 1.14.13.40). Catalysed by anthraniloyl-CoA monooxygenase: D1820_06635.
  Anthraniloyl-CoA => 2-Amino-5-oxocyclohex-1-enecarbonyl-CoA. Anthraniloyl-CoA + Oxygen + 2 NADPH + 2 H+ <=> 2-Amino-5-oxocyclohex-1-enecarbonyl-CoA + H2O + 2 NADP+ (R03999, EC 1.14.13.40). Catalysed by anthraniloyl-CoA monooxygenase: D1820_06635.
  Benzonitrile => Benzamide. Benzonitrile + H2O <=> Benzamide (R05596, EC 4.2.1.84). Catalysed by nitrile hydratase subunit alpha: nthA (D1820_06835); nitrile hydratase subunit beta: nthB (D1820_06830).
  Benzamide => Benzoate. Benzamide + H2O <=> Benzoate + Ammonia (R05590, EC 3.5.1.4). Catalysed by amidase: D1820_05605, D1820_01975.
